kegg_model (ArnaudBelcour/kegg2bipartitegraph): Arginine succinyltransferase pathway, arginine => glutamate
Organism: an organism or community that the file does not name
5 reactions and 5 genes.

reaction | equation | compartment | EC | gene rule | PMID
R00832: succinyl-CoA:L-arginine N2-succinyltransferase | Succinyl-CoA + L-Arginine => CoA + N2-Succinyl-L-arginine | cytosol | - | K00673 | -
R04189: N2-succinyl-L-arginine iminohydrolase (decarboxylating) | N2-Succinyl-L-arginine + 2 H2O => N2-Succinyl-L-ornithine + CO2 + 2 Ammonia | cytosol | - | K01484 | -
R04217: N2-succinyl-L-ornithine:2-oxoglutarate 5-aminotransferase | N2-Succinyl-L-ornithine + 2-Oxoglutarate => N-Succinyl-L-glutamate 5-semialdehyde + L-Glutamate | cytosol | - | K00840 | -
R05049: N-succinyl-L-glutamate 5-semialdehyde:NAD+ oxidoreductase | N-Succinyl-L-glutamate 5-semialdehyde + NAD+ + H2O => N-Succinyl-L-glutamate + NADH + H+ | cytosol | - | K06447 | -
R00411: N-succinyl-L-glutamate amidohydrolase | N-Succinyl-L-glutamate + H2O => L-Glutamate + Succinate | cytosol | - | K05526 | -